bin25.mdl (vicru93/Community-scale-metabolic-modelling-in-AD): Propanoate metabolism
Organism: an organism or community that the file does not name
7 reactions and 29 genes.
The model file names no subsystems; reactions are grouped by the subsystem or pathway that their identifiers have in BiGG, VMH, KEGG or MetaCyc, so a group may be only a fragment of its pathway.

1. (S)-methylmalonyl-CoA carboxy-lyase (propanoyl-CoA-forming) (rxn00672_c0), EC 4.1.1.94, 4.1.1.41, 7.2.4.3
   H+ + D-methylmalonyl-CoA -> CO2 + Propionyl-CoA  (cytosol)
   Genes: bin25_SPAdes_re-assembly_contigs.fa_assembly.RAST.CDS.2063

2. propanoyl-CoA:phosphate propanoyltransferase (rxn00670_c0), EC 2.3.1.8, 2.3.1.-, 2.3.1.222
   Phosphate + Propionyl-CoA <-> CoA + Propionyl phosphate  (cytosol)
   Genes: bin25_SPAdes_re-assembly_contigs.fa_assembly.RAST.CDS.93_mRNA and bin25_SPAdes_re-assembly_contigs.fa_assembly.RAST.CDS.93

3. aldose reductase (methylglyoxal) (rxn01832_c0), EC 1.1.1.-
   NADPH + H+ + 2-Oxopropanal <-> NADP + Acetol  (cytosol)
   Genes: bin25_SPAdes_re-assembly_contigs.fa_assembly.RAST.CDS.1661 and bin25_SPAdes_re-assembly_contigs.fa_assembly.RAST.CDS.1778_mRNA and bin25_SPAdes_re-assembly_contigs.fa_assembly.RAST.CDS.1661_mRNA and bin25_SPAdes_re-assembly_contigs.fa_assembly.RAST.CDS.1778

4. Propane-1,3-diol:NAD+ 1-oxidoreductase (rxn01710_c0), EC 1.1.1.202, 1.1.1.1
   NADH + H+ + Propanal <-> NAD + Optal  (cytosol)
   Genes: bin25_SPAdes_re-assembly_contigs.fa_assembly.RAST.CDS.1513_mRNA and bin25_SPAdes_re-assembly_contigs.fa_assembly.RAST.CDS.541_mRNA and bin25_SPAdes_re-assembly_contigs.fa_assembly.RAST.CDS.541 and bin25_SPAdes_re-assembly_contigs.fa_assembly.RAST.CDS.1513

5. Acetoacetyl-CoA:acetate CoA-transferase (rxn00990_c0), EC 2.8.3.-, 2.8.3.8
   Acetate + Acetoacetyl-CoA -> Acetyl-CoA + Acetoacetate  (cytosol)
   Genes: bin25_SPAdes_re-assembly_contigs.fa_assembly.RAST.CDS.367_mRNA and bin25_SPAdes_re-assembly_contigs.fa_assembly.RAST.CDS.368_mRNA and bin25_SPAdes_re-assembly_contigs.fa_assembly.RAST.CDS.368 and bin25_SPAdes_re-assembly_contigs.fa_assembly.RAST.CDS.367

6. 2-oxobutanoate:ferredoxin 2-oxidoreductase (CoA-propanoylating) (rxn14178_c0), EC 1.2.7.2, 1.2.7.1
   CoA + 2-Oxobutyrate + 2 Oxidizedferredoxin -> CO2 + H+ + Propionyl-CoA + 2 Reducedferredoxin  (cytosol)
   Genes: bin25_SPAdes_re-assembly_contigs.fa_assembly.RAST.CDS.1690 and bin25_SPAdes_re-assembly_contigs.fa_assembly.RAST.CDS.1692 and bin25_SPAdes_re-assembly_contigs.fa_assembly.RAST.CDS.2232_mRNA and bin25_SPAdes_re-assembly_contigs.fa_assembly.RAST.CDS.2235 and bin25_SPAdes_re-assembly_contigs.fa_assembly.RAST.CDS.1690_mRNA and bin25_SPAdes_re-assembly_contigs.fa_assembly.RAST.CDS.2234_mRNA and bin25_SPAdes_re-assembly_contigs.fa_assembly.RAST.CDS.2234 and bin25_SPAdes_re-assembly_contigs.fa_assembly.RAST.CDS.1693_mRNA and bin25_SPAdes_re-assembly_contigs.fa_assembly.RAST.CDS.1693 and bin25_SPAdes_re-assembly_contigs.fa_assembly.RAST.CDS.2232 and bin25_SPAdes_re-assembly_contigs.fa_assembly.RAST.CDS.2235_mRNA and bin25_SPAdes_re-assembly_contigs.fa_assembly.RAST.CDS.2233_mRNA and bin25_SPAdes_re-assembly_contigs.fa_assembly.RAST.CDS.2233 and bin25_SPAdes_re-assembly_contigs.fa_assembly.RAST.CDS.1692_mRNA

7. 1-aminocyclopropane-1-carboxylate aminohydrolase (isomerizing) (rxn00738_c0), EC 4.1.99.4, 3.5.99.7
   NH3 + 2-Oxobutyrate -> 1-Aminocyclopropane-1-carboxylate + H2O  (cytosol)

Genes: bin25_SPAdes_re-assembly_contigs.fa_assembly.RAST.CDS.2063, bin25_SPAdes_re-assembly_contigs.fa_assembly.RAST.CDS.93_mRNA, bin25_SPAdes_re-assembly_contigs.fa_assembly.RAST.CDS.93, bin25_SPAdes_re-assembly_contigs.fa_assembly.RAST.CDS.1661, bin25_SPAdes_re-assembly_contigs.fa_assembly.RAST.CDS.1778_mRNA, bin25_SPAdes_re-assembly_contigs.fa_assembly.RAST.CDS.1661_mRNA, bin25_SPAdes_re-assembly_contigs.fa_assembly.RAST.CDS.1778, bin25_SPAdes_re-assembly_contigs.fa_assembly.RAST.CDS.1513_mRNA, bin25_SPAdes_re-assembly_contigs.fa_assembly.RAST.CDS.541_mRNA, bin25_SPAdes_re-assembly_contigs.fa_assembly.RAST.CDS.541, bin25_SPAdes_re-assembly_contigs.fa_assembly.RAST.CDS.1513, bin25_SPAdes_re-assembly_contigs.fa_assembly.RAST.CDS.367_mRNA, bin25_SPAdes_re-assembly_contigs.fa_assembly.RAST.CDS.368_mRNA, bin25_SPAdes_re-assembly_contigs.fa_assembly.RAST.CDS.368, bin25_SPAdes_re-assembly_contigs.fa_assembly.RAST.CDS.367, bin25_SPAdes_re-assembly_contigs.fa_assembly.RAST.CDS.1690, bin25_SPAdes_re-assembly_contigs.fa_assembly.RAST.CDS.1692, bin25_SPAdes_re-assembly_contigs.fa_assembly.RAST.CDS.2232_mRNA, bin25_SPAdes_re-assembly_contigs.fa_assembly.RAST.CDS.2235, bin25_SPAdes_re-assembly_contigs.fa_assembly.RAST.CDS.1690_mRNA, bin25_SPAdes_re-assembly_contigs.fa_assembly.RAST.CDS.2234_mRNA, bin25_SPAdes_re-assembly_contigs.fa_assembly.RAST.CDS.2234, bin25_SPAdes_re-assembly_contigs.fa_assembly.RAST.CDS.1693_mRNA, bin25_SPAdes_re-assembly_contigs.fa_assembly.RAST.CDS.1693, bin25_SPAdes_re-assembly_contigs.fa_assembly.RAST.CDS.2232, bin25_SPAdes_re-assembly_contigs.fa_assembly.RAST.CDS.2235_mRNA, bin25_SPAdes_re-assembly_contigs.fa_assembly.RAST.CDS.2233_mRNA, bin25_SPAdes_re-assembly_contigs.fa_assembly.RAST.CDS.2233, bin25_SPAdes_re-assembly_contigs.fa_assembly.RAST.CDS.1692_mRNA